C5-Branched dibasic acid metabolism in Sphingobium chlorophenolicum L-1
Subsystem of Path2Models BMID000000140736, a genome-scale metabolic model of Sphingobium chlorophenolicum L-1. It holds 6 reactions and 18 genes.
The model assigns no subsystems; reactions are grouped by the KEGG pathway of their KEGG reaction, so a group may be only a fragment of its pathway. Arrows are two-way because the pipeline did not curate directions.

- H2O + citraconate(2-) <=> D-erythro-3-methylmalate(2-) in the intracellular. R03898 (EC 4.2.1.35), encoded by Sphch_2845 or Sphch_2847 or Sphch_3291 or Sphch_3870 or Sphch_3871.
- NADH(2-) + CO(2) + 2-oxobutanoate <=> D-erythro-3-methylmalate(2-) + NAD(+) in the intracellular. (2R,3S)-3-methylmalate:NAD+ oxidoreductase (EC 1.1.1.85, 1.1.1.n5), encoded by Sphch_0371 or Sphch_3306.
- H2O + citraconate(2-) <=> D-citramalate(2-) in the intracellular. (R)-2-Methylmalate hydro-lyase (EC 4.2.1.35), encoded by Sphch_2845 or Sphch_2847 or Sphch_3291 or Sphch_3870 or Sphch_3871.
- H(+) + 2 pyruvate <=> CO(2) + 2-acetyllactate in the intracellular. pyruvate:pyruvate acetaldehydetransferase (decarboxylating) (EC 2.2.1.6, 4.1.3.18), encoded by Sphch_0566 or Sphch_0568 or Sphch_4067 or MetaCyc_GJJA_570_MONOMER or MetaCyc_GJJA_3411_MONOMER or MetaCyc_GJJA_4134_MONOMER or MetaCyc_GJJA_572_MONOMER.
- 2 pyruvate <=> 4-hydroxy-4-methyl-2-oxoglutarate(2-) in the intracellular. 4-hydroxy-4-methyl-2-oxoglutarate pyruvate-lyase (pyruvate-forming) (EC 4.1.3.17), encoded by Sphch_3893 or MetaCyc_GJJA_3955_MONOMER.
- CoA + itaconate(2-) + ATP <=> itaconyl-CoA(5-) + ADP + phosphate in the intracellular. Itaconate:CoA ligase (ADP-forming) (EC 6.2.1.5), encoded by Sphch_0128 or Sphch_1353.

Genes: Sphch_2845, Sphch_2847, Sphch_3291, Sphch_3870, Sphch_3871, Sphch_0371, Sphch_3306, Sphch_0566, Sphch_0568, Sphch_4067, MetaCyc_GJJA_570_MONOMER, MetaCyc_GJJA_3411_MONOMER, MetaCyc_GJJA_4134_MONOMER, MetaCyc_GJJA_572_MONOMER, Sphch_3893, MetaCyc_GJJA_3955_MONOMER, Sphch_0128, Sphch_1353